Generic genome-scale metabolic model of Homo sapiens (QuantitativeBiology/ai-hackathon-humangem): Omega-3 fatty acid metabolism
Organism: Homo sapiens
74 reactions and 52 genes.

1. fatty acid desaturase (linolenoyl-CoA) (MAR02472), EC 1.14.19.-
   H+ + linolenoyl-CoA + NADPH + O2 => (6Z,9Z,12Z,15Z)-octadecatetraenoyl-CoA + 2 H2O + NADP+  (cytosol)
   Genes: FADS2 or FADS1 or FADS3

2. very-long-chain 3-oxoacyl-CoA synthase ((6Z,9Z,12Z,15Z)-octadecatetraenoyl-CoA) (MAR02475), EC 2.3.1.199
   (6Z,9Z,12Z,15Z)-octadecatetraenoyl-CoA + H+ + malonyl-CoA => 3-keto-eicosa-8,11,14,17-all-cis-tetraenoyl-CoA + CO2 + CoA  (cytosol)
   Genes: ELOVL5 or ELOVL1 or ELOVL4 or ELOVL3 or ELOVL7 or ELOVL6 or ELOVL2
   Evidence: PMID 10970790, 10970790

3. hydroxysteroid 17-beta dehydrogenase (MAR02478), EC 1.1.1.330
   3-keto-eicosa-8,11,14,17-all-cis-tetraenoyl-CoA + H+ + NADPH => 3(S)-hydroxy-all-cis-8,11,14,17-eicosatetraenoyl-CoA + NADP+  (cytosol)
   Genes: HSD17B12
   Evidence: PMID 10970790, 10970790

4. very-long-chain (3R)-3-hydroxyacyl-CoA dehydratase (MAR02480), EC 4.2.1.134
   3(S)-hydroxy-all-cis-8,11,14,17-eicosatetraenoyl-CoA => eicosa-(2E,8Z,11Z,14Z,17Z)-pentaenoyl-CoA + H2O  (cytosol)
   Genes: HACD3 or HIGD2A or HACD1 or HACD4 or HACD2
   Evidence: PMID 10970790, 10970790

5. very-long-chain enoyl-CoA reductase (eicosa-(2E,8Z,11Z,14Z,17Z)-pentaenoyl-CoA) (MAR02482), EC 1.3.1.93
   eicosa-(2E,8Z,11Z,14Z,17Z)-pentaenoyl-CoA + H+ + NADPH => (8Z,11Z,14Z,17Z)-eicosatetraenoyl-CoA + NADP+  (cytosol)
   Genes: TECR or TECRL
   Evidence: PMID 10970790, 10970790

6. fatty acid desaturase ((8Z,11Z,14Z,17Z)-eicosatetraenoyl-CoA) (MAR02484), EC 1.14.19.-
   (8Z,11Z,14Z,17Z)-eicosatetraenoyl-CoA + H+ + NADPH + O2 => (5Z,8Z,11Z,14Z,17Z)-eicosapentaenoyl-CoA + 2 H2O + NADP+  (cytosol)
   Genes: FADS2 or FADS1 or FADS3

7. ELOVL fatty acid elongase (MAR02486), EC 2.3.1.199
   (5Z,8Z,11Z,14Z,17Z)-eicosapentaenoyl-CoA + H+ + malonyl-CoA => 3-oxo-docosa-7,10,13,16,19-all-cis-pentaenoyl-CoA + CO2 + CoA  (cytosol)
   Genes: ELOVL5 or ELOVL1 or ELOVL4 or ELOVL3 or ELOVL7 or ELOVL6 or ELOVL2
   Evidence: PMID 10970790, 10970790

8. hydroxysteroid 17-beta dehydrogenase (MAR02489), EC 1.1.1.330
   3-oxo-docosa-7,10,13,16,19-all-cis-pentaenoyl-CoA + H+ + NADPH => 3(S)-hydroxy-docosa-7,10,13,16,19-all-cis-pentaenoyl-CoA + NADP+  (cytosol)
   Genes: HSD17B12
   Evidence: PMID 10970790, 10970790

9. very-long-chain (3R)-3-hydroxyacyl-CoA dehydratase (MAR02491), EC 4.2.1.134
   3(S)-hydroxy-docosa-7,10,13,16,19-all-cis-pentaenoyl-CoA => 2-trans-7,10,13,16,19-all-cis-docosahexaenoyl-CoA + H2O  (cytosol)
   Genes: HACD3 or HIGD2A or HACD1 or HACD4 or HACD2
   Evidence: PMID 10970790, 10970790

10. very-long-chain enoyl-CoA reductase (MAR02493), EC 1.3.1.93
   2-trans-7,10,13,16,19-all-cis-docosahexaenoyl-CoA + H+ + NADPH => (7Z,10Z,13Z,16Z,19Z)-docosapentaenoyl-CoA + NADP+  (cytosol)
   Genes: TECR or TECRL
   Evidence: PMID 10970790, 10970790

11. (7Z,10Z,13Z,16Z,19Z)-docosapentaenoyl-CoA hydroxylation (MAR02495)
   (7Z,10Z,13Z,16Z,19Z)-docosapentaenoyl-CoA + H+ + NADPH + O2 => (4Z,7Z,10Z,13Z,16Z,19Z)-docosahexaenoyl-CoA + 2 H2O + NADP+  (cytosol)

12. ELOVL fatty acid elongase (MAR02497), EC 2.3.1.199
   (7Z,10Z,13Z,16Z,19Z)-docosapentaenoyl-CoA + H+ + malonyl-CoA => 3-oxo-all-cis-6,9,12,15,18-tetracosapentaenoyl-CoA + CO2 + CoA  (cytosol)
   Genes: ELOVL5 or ELOVL1 or ELOVL4 or ELOVL3 or ELOVL7 or ELOVL6 or ELOVL2
   Evidence: PMID 10970790, 10970790

13. hydroxysteroid 17-beta dehydrogenase (MAR02499), EC 1.1.1.330
   3-oxo-all-cis-6,9,12,15,18-tetracosapentaenoyl-CoA + H+ + NADPH => 3(S)-hydroxy-tetracosa-9,12,15,18,21-all-cis-pentaenoyl-CoA + NADP+  (cytosol)
   Genes: HSD17B12
   Evidence: PMID 10970790, 10970790

14. very-long-chain (3R)-3-hydroxyacyl-CoA dehydratase (MAR02501), EC 4.2.1.134
   3(S)-hydroxy-tetracosa-9,12,15,18,21-all-cis-pentaenoyl-CoA => 2-trans-9,12,15,18,21-all-cis-tetracosahexaenoyl-CoA + H2O  (cytosol)
   Genes: HACD3 or HIGD2A or HACD1 or HACD4 or HACD2
   Evidence: PMID 10970790, 10970790

15. very-long-chain enoyl-CoA reductase (MAR02503), EC 1.3.1.93
   2-trans-9,12,15,18,21-all-cis-tetracosahexaenoyl-CoA + H+ + NADPH => (9Z,12Z,15Z,18Z,21Z)-tetracosapentaenoyl-CoA + NADP+  (cytosol)
   Genes: TECR or TECRL
   Evidence: PMID 10970790, 10970790

16. acyl-CoA 6-desaturase ((9Z,12Z,15Z,18Z,21Z)-tetracosapentaenoyl-CoA) (MAR02505), EC 1.14.19.3
   (9Z,12Z,15Z,18Z,21Z)-tetracosapentaenoyl-CoA + H+ + NADH + O2 => (6Z,9Z,12Z,15Z,18Z,21Z)-tetracosahexaenoyl-CoA + 2 H2O + NAD+  (cytosol)
   Genes: FADS2 or FADS1 or FADS3

17. very-long-chain 3-oxoacyl-CoA synthase ((8Z,11Z,14Z,17Z)-eicosatetraenoyl-CoA) (MAR02515), EC 2.3.1.199
   (8Z,11Z,14Z,17Z)-eicosatetraenoyl-CoA + H+ + malonyl-CoA => 3-oxo-docosa-10,13,16,19-all-cis-tetraenoyl-CoA + CO2 + CoA  (cytosol)
   Genes: ELOVL5 or ELOVL1 or ELOVL4 or ELOVL3 or ELOVL7 or ELOVL6 or ELOVL2
   Evidence: PMID 10970790, 10970790

18. hydroxysteroid 17-beta dehydrogenase (MAR02516), EC 1.1.1.330
   3-oxo-docosa-10,13,16,19-all-cis-tetraenoyl-CoA + H+ + NADPH => 3(S)-hydroxy-docosa-10,13,16,19-all-cis-tetraenoyl-CoA + NADP+  (cytosol)
   Genes: HSD17B12
   Evidence: PMID 10970790, 10970790

19. very-long-chain (3R)-3-hydroxyacyl-CoA dehydratase (MAR02518), EC 4.2.1.134
   3(S)-hydroxy-docosa-10,13,16,19-all-cis-tetraenoyl-CoA => H2O + trans,cis,cis,cis,cis-2,10,13,16,19-docosapentaenoyl-CoA  (cytosol)
   Genes: HACD3 or HIGD2A or HACD1 or HACD4 or HACD2
   Evidence: PMID 10970790, 10970790

20. very-long-chain enoyl-CoA reductase (trans,cis,cis,cis,cis...) (MAR02520), EC 1.3.1.93
   H+ + NADPH + trans,cis,cis,cis,cis-2,10,13,16,19-docosapentaenoyl-CoA => 10,13,16,19-docosatetraenoyl-CoA + NADP+  (cytosol)
   Genes: TECR or TECRL
   Evidence: PMID 10970790, 10970790

21. very-long-chain 3-oxoacyl-CoA synthase (10,13,16,19-docosatetraenoyl-CoA) (MAR02522), EC 2.3.1.199
   10,13,16,19-docosatetraenoyl-CoA + H+ + malonyl-CoA => 3-oxo-tetracosa-12,15,18,21-all-cis-tetraenoyl-CoA + CO2 + CoA  (cytosol)
   Genes: ELOVL5 or ELOVL1 or ELOVL4 or ELOVL3 or ELOVL7 or ELOVL6 or ELOVL2
   Evidence: PMID 10970790, 10970790

22. hydroxysteroid 17-beta dehydrogenase (MAR02524), EC 1.1.1.330
   3-oxo-tetracosa-12,15,18,21-all-cis-tetraenoyl-CoA + H+ + NADPH => 3(S)-hydroxy-tetracosa-12,15,18,21-all-cis-tetraenoyl-CoA + NADP+  (cytosol)
   Genes: HSD17B12
   Evidence: PMID 10970790, 10970790

23. very-long-chain (3R)-3-hydroxyacyl-CoA dehydratase (MAR02526), EC 4.2.1.134
   3(S)-hydroxy-tetracosa-12,15,18,21-all-cis-tetraenoyl-CoA => H2O + trans,cis,cis,cis,cis-2,12,15,18,21-tetracosapentaenoyl-CoA  (cytosol)
   Genes: HACD3 or HIGD2A or HACD1 or HACD4 or HACD2
   Evidence: PMID 10970790, 10970790

24. very-long-chain enoyl-CoA reductase (trans,cis,cis,cis,cis...) (MAR02528), EC 1.3.1.93
   H+ + NADPH + trans,cis,cis,cis,cis-2,12,15,18,21-tetracosapentaenoyl-CoA => 12,15,18,21-tetracosatetraenoyl-CoA + NADP+  (cytosol)
   Genes: TECR or TECRL
   Evidence: PMID 10970790, 10970790

25. acyl-CoA oxidase ((6Z,9Z,12Z,15Z,18Z,21Z)-tetracosahexaenoyl-CoA) (MAR02510), EC 1.3.3.6
   (6Z,9Z,12Z,15Z,18Z,21Z)-tetracosahexaenoyl-CoA + FAD => delta2-THA-CoA + FADH2  (peroxisome)
   Genes: ACOX3 or ACOX1
   Evidence: PMID 11734209, 11734209

26. enoyl-CoA hydratase (delta2-THA-CoA) (MAR02511), EC 4.2.1.17
   delta2-THA-CoA + H2O => 3-hydroxy-THA-CoA  (peroxisome)
   Genes: HADHA and EHHADH and ECI1 and ECI2
   Evidence: PMID 11734209, 11734209

27. 3-hydroxyacyl-CoA dehydrogenase (3-hydroxy-THA-CoA) (MAR02512), EC 1.1.1.35, 1.1.1.211
   3-hydroxy-THA-CoA + NAD+ => 3-keto-THA-CoA + H+ + NADH  (peroxisome)
   Genes: ACAA1 and EHHADH and HSD17B4
   Evidence: PMID 11734209, 11734209

28. (4Z,7Z,10Z,13Z,16Z,19Z)-docosahexaenoyl-CoA:acetyl-CoA C-acyltransferase (MAR02513), EC 2.3.1.16
   3-keto-THA-CoA + CoA => (4Z,7Z,10Z,13Z,16Z,19Z)-docosahexaenoyl-CoA + acetyl-CoA  (peroxisome)
   Genes: ACAA1 and MYO5B
   Evidence: PMID 11734209, 11734209

29. very-long-chain 3-oxoacyl-CoA synthase (linolenoyl-CoA) (MAR02530), EC 2.3.1.199
   H+ + linolenoyl-CoA + malonyl-CoA => 3-oxoeicosa-cis,cis,cis-11,14,17-trienoyl-CoA + CO2 + CoA  (cytosol)
   Genes: ELOVL5 or ELOVL1 or ELOVL4 or ELOVL3 or ELOVL7 or ELOVL6 or ELOVL2
   Evidence: PMID 10970790, 10970790

30. hydroxysteroid 17-beta dehydrogenase (MAR02533), EC 1.1.1.330
   3-oxoeicosa-cis,cis,cis-11,14,17-trienoyl-CoA + H+ + NADPH => (3S)-hydroxy-eicosa-cis,cis,cis-11,14,17-trienoyl-CoA + NADP+  (cytosol)
   Genes: HSD17B12
   Evidence: PMID 10970790, 10970790

31. very-long-chain (3R)-3-hydroxyacyl-CoA dehydratase (MAR02535), EC 4.2.1.134
   (3S)-hydroxy-eicosa-cis,cis,cis-11,14,17-trienoyl-CoA => H2O + trans,cis,cis,cis-2,11,14,17-eicosatetraenoyl-CoA  (cytosol)
   Genes: HACD3 or HIGD2A or HACD1 or HACD4 or HACD2
   Evidence: PMID 10970790, 10970790

32. very-long-chain enoyl-CoA reductase (MAR02537), EC 1.3.1.93
   H+ + NADPH + trans,cis,cis,cis-2,11,14,17-eicosatetraenoyl-CoA => (11Z,14Z,17Z)-eicosatrienoyl-CoA + NADP+  (cytosol)
   Genes: TECR or TECRL
   Evidence: PMID 10970790, 10970790

33. very-long-chain 3-oxoacyl-CoA synthase ((11Z,14Z,17Z)-eicosatrienoyl-CoA) (MAR02540), EC 2.3.1.199
   (11Z,14Z,17Z)-eicosatrienoyl-CoA + H+ + malonyl-CoA => 3-oxo-docosa-13,16,19-all-cis-trienoyl-CoA + CO2 + CoA  (cytosol)
   Genes: ELOVL5 or ELOVL1 or ELOVL4 or ELOVL3 or ELOVL7 or ELOVL6 or ELOVL2
   Evidence: PMID 10970790, 10970790

34. hydroxysteroid 17-beta dehydrogenase (MAR02541), EC 1.1.1.330
   3-oxo-docosa-13,16,19-all-cis-trienoyl-CoA + H+ + NADPH => 3(S)-hydroxy-docosa-13,16,19-all-cis-trienoyl-CoA + NADP+  (cytosol)
   Genes: HSD17B12
   Evidence: PMID 10970790, 10970790

35. very-long-chain (3R)-3-hydroxyacyl-CoA dehydratase (MAR02542), EC 4.2.1.134
   3(S)-hydroxy-docosa-13,16,19-all-cis-trienoyl-CoA => H2O + trans,cis,cis,cis-2,13,16,19-docosatetraenoyl-CoA  (cytosol)
   Genes: HACD3 or HIGD2A or HACD1 or HACD4 or HACD2
   Evidence: PMID 10970790, 10970790

36. very-long-chain enoyl-CoA reductase (MAR02543), EC 1.3.1.93
   H+ + NADPH + trans,cis,cis,cis-2,13,16,19-docosatetraenoyl-CoA => 13,16,19-docosatrienoyl-CoA + NADP+  (cytosol)
   Genes: TECR or TECRL
   Evidence: PMID 10970790, 10970790

37. arachidonate 5-lipoxygenase (EPA) (MAR02544), EC 1.13.11.34
   EPA + O2 => 5(S)-HpEPE  (cytosol)
   Genes: ALOX5
   Evidence: PMID 10617998

38. 5(S)-HEPE hydrolysis (MAR02545)
   5(S)-HEPE + H2O <=> 5(S)-HpEPE + 2 H+  (cytosol)
   Evidence: PMID 6330066

39. 5(S)-HpEPE to leukotriene A5 conversion (MAR02549)
   5(S)-HpEPE <=> H2O + leukotriene A5  (cytosol)
   Evidence: PMID 8847485

40. leukotriene A5 hydrolysis (MAR02550)
   H2O + leukotriene A5 => 5,12-dihydroxy-(6E)-LTB5  (cytosol)
   Evidence: PMID 8847485

41. leukotriene A4 hydrolase (leukotriene A5) (MAR02551), EC 3.3.2.6
   H2O + leukotriene A5 <=> leukotriene B5  (cytosol)
   Genes: LTA4H
   Evidence: PMID 6330066, 6096400

42. leukotriene-B4 20-monooxygenase (leukotriene B5) (MAR02553), EC 1.14.14.94
   H+ + leukotriene B5 + NADPH + O2 => 20-hydroxy-LTB5 + H2O + NADP+  (cytosol)
   Genes: CYP4F11 or CYP4F22 or CYP4F2 or CYP4F8 or CYP4F3
   Evidence: PMID 8847485

43. leukotriene C4 synthase (GSH) (MAR02552), EC 4.4.1.20
   GSH + leukotriene A5 <=> leukotriene C5  (cytosol)
   Genes: LTC4S
   Evidence: PMID 6096400, 6330066

44. gamma-glutamyltransferase (leukotriene C5) (MAR02556), EC 2.3.2.2
   H2O + leukotriene C5 <=> glutamate + leukotriene D5  (cytosol)
   Genes: GGT5 or GGT1 or GGTLC2 or GGT7 or GGT6 or GGTLC3
   Evidence: PMID 6096400, 6330066

45. carbonyl reductase (NADPH) (5(S)-HEPE) (MAR02546), EC 1.1.1.184
   5(S)-HEPE + NADP+ <=> 5-oxo-EPE + H+ + NADPH  (cytosol)
   Genes: DHRS4 or CBR1 or CBR3
   Evidence: PMID 8847485

46. carbonyl reductase (NADPH) (5(S)-HEPE) (MAR02548), EC 1.1.1.184
   5(S)-HEPE + NADP+ <=> 5-oxo-EPE + H+ + NADPH  (peroxisome)
   Genes: DHRS4 or CBR1 or CBR3
   Evidence: PMID 8847485

47. leukotriene-B4 20-monooxygenase (leukotriene B5) (MAR02555), EC 1.14.14.94
   H+ + leukotriene B5 + NADPH + O2 => 20-hydroxy-LTB5 + H2O + NADP+  (endoplasmic reticulum)
   Genes: CYP4F11 or CYP4F22 or CYP4F2 or CYP4F8 or CYP4F3
   Evidence: PMID 8847485

48. prostaglandin-endoperoxide synthase (EPA) (MAR02557), EC 1.14.99.1
   EPA + O2 => 15(R)-HpEPE  (cytosol)
   Genes: PTGS2 or PTGS1
   Evidence: PMID 11034610

49. 15(R)-HpEPE to 15(S)-HpEPE conversion (MAR02558)
   15(R)-HpEPE => 15(S)-HpEPE  (cytosol)

50. 15(S)-HEPE hydrolysis (MAR02559)
   15(S)-HEPE + H2O <=> 15(S)-HpEPE + 2 H+  (cytosol)
   Evidence: PMID 11034610

51. 15(R)-HEPE hydrolysis (MAR02560)
   15(R)-HEPE + H2O <=> 15(R)-HpEPE + 2 H+  (cytosol)

52. arachidonate 5-lipoxygenase (15(R)-HEPE) (MAR02561), EC 1.13.11.34
   15(R)-HEPE + O2 => 5(S),6(S)-epoxy-15(R)-HEPE + H2O  (cytosol)
   Genes: ALOX5

53. microsomal epoxide hydrolase (5(S),6(S)-epoxy-15(R)-HEPE) (MAR02562), EC 3.3.2.9, 3.3.2.10
   5(S),6(S)-epoxy-15(R)-HEPE + H2O => 15-epi-lipoxin B5  (cytosol)
   Genes: EPHX2 or EPHX1
   Evidence: PMID 11034610

54. microsomal epoxide hydrolase (5(S),6(S)-epoxy-15(R)-HEPE) (MAR02563), EC 3.3.2.9, 3.3.2.10
   5(S),6(S)-epoxy-15(R)-HEPE + H2O => 15-epi-lipoxin A5  (cytosol)
   Genes: EPHX2 or EPHX1
   Evidence: PMID 11034610

55. arachidonate 5-lipoxygenase (EPA) (MAR02565), EC 1.13.11.34
   EPA + O2 => 5(S)-HpEPE  (nucleus)
   Genes: ALOX5
   Evidence: PMID 10617998

56. prostaglandin-endoperoxide synthase (EPA) (MAR02566), EC 1.14.99.1
   EPA + O2 => 15(R)-HpEPE  (nucleus)
   Genes: PTGS2 or PTGS1
   Evidence: PMID 11034610

57. 15(R)-HEPE hydrolysis (MAR02567)
   15(R)-HEPE + H2O <=> 15(R)-HpEPE + 2 H+  (nucleus)

58. arachidonate 5-lipoxygenase (15(R)-HEPE) (MAR02568), EC 1.13.11.34
   15(R)-HEPE + O2 => 5(S),6(S)-epoxy-15(R)-HEPE + H2O  (nucleus)
   Genes: ALOX5
   Evidence: PMID 11034610

59. prostaglandin-endoperoxide synthase (EPA) (MAR02570), EC 1.14.99.1
   EPA + O2 => 15(R)-HpEPE  (endoplasmic reticulum)
   Genes: PTGS2 or PTGS1
   Evidence: PMID 11034610

60. 15(R)-HEPE hydrolysis (MAR02571)
   15(R)-HEPE + H2O <=> 15(R)-HpEPE + 2 H+  (endoplasmic reticulum)

61. arachidonate 5-lipoxygenase (15(R)-HEPE) (MAR02572), EC 1.13.11.34
   15(R)-HEPE + O2 => 5(S),6(S)-epoxy-15(R)-HEPE + H2O  (endoplasmic reticulum)
   Genes: ALOX5
   Evidence: PMID 11034610

62. microsomal epoxide hydrolase (5(S),6(S)-epoxy-15(R)-HEPE) (MAR02573), EC 3.3.2.9, 3.3.2.10
   5(S),6(S)-epoxy-15(R)-HEPE + H2O => 15-epi-lipoxin A5  (endoplasmic reticulum)
   Genes: EPHX2 or EPHX1
   Evidence: PMID 11034610

63. microsomal epoxide hydrolase (5(S),6(S)-epoxy-15(R)-HEPE) (MAR02574), EC 3.3.2.9, 3.3.2.10
   5(S),6(S)-epoxy-15(R)-HEPE + H2O => 15-epi-lipoxin B5  (endoplasmic reticulum)
   Genes: EPHX2 or EPHX1
   Evidence: PMID 11034610

64. prostaglandin-endoperoxide synthase (EPA) (MAR02576), EC 1.14.99.1
   EPA + O2 => 15(R)-HpEPE  (peroxisome)
   Genes: PTGS2 or PTGS1
   Evidence: PMID 11034610

65. 15(R)-HEPE hydrolysis (MAR02577)
   15(R)-HEPE + H2O <=> 15(R)-HpEPE + 2 H+  (peroxisome)

66. arachidonate 5-lipoxygenase (15(R)-HEPE) (MAR02578), EC 1.13.11.34
   15(R)-HEPE + O2 => 5(S),6(S)-epoxy-15(R)-HEPE + H2O  (peroxisome)
   Genes: ALOX5

67. microsomal epoxide hydrolase (5(S),6(S)-epoxy-15(R)-HEPE) (MAR02579), EC 3.3.2.9, 3.3.2.10
   5(S),6(S)-epoxy-15(R)-HEPE + H2O => 15-epi-lipoxin A5  (peroxisome)
   Genes: EPHX2 or EPHX1
   Evidence: PMID 11034610

68. microsomal epoxide hydrolase (5(S),6(S)-epoxy-15(R)-HEPE) (MAR02580), EC 3.3.2.9, 3.3.2.10
   5(S),6(S)-epoxy-15(R)-HEPE + H2O => 15-epi-lipoxin B5  (peroxisome)
   Genes: EPHX2 or EPHX1
   Evidence: PMID 11034610

69. prostaglandin-endoperoxide synthase (EPA) (MAR02581), EC 1.14.99.1
   EPA + H+ + NADPH + 2 O2 => H2O + NADP+ + PGH3  (cytosol)
   Genes: PTGS2 or PTGS1 or TBCB

70. prostaglandin-E synthase (PGH3) (MAR02583), EC 5.3.99.3
   PGH3 <=> prostaglandin E3  (cytosol)
   Genes: PTGES3 or PTGES2 or PTGES
   Evidence: PMID 12234478

71. prostaglandin-endoperoxide synthase (EPA) (MAR02582), EC 1.14.99.1
   EPA + H+ + NADPH + 2 O2 => H2O + NADP+ + PGH3  (nucleus)
   Genes: PTGS2 or PTGS1 or TBCB

72. prostaglandin-E synthase (PGH3) (MAR02584), EC 5.3.99.3
   PGH3 <=> prostaglandin E3  (nucleus)
   Genes: PTGES3 or PTGES2 or PTGES
   Evidence: PMID 12234478

73. arachidonate 5-lipoxygenase ((18R)-HEPE) (MAR02586), EC 1.13.11.34
   (18R)-HEPE + O2 => 5,6-epoxy,(18R)-HEPE + H2O  (cytosol)
   Genes: ALOX5
   Evidence: PMID 11034610

74. 5,12,18R-TriHEPE to 5,6-epoxy,(18R)-HEPE conversion (MAR02587)
   5,12,18R-TriHEPE <=> 5,6-epoxy,(18R)-HEPE + H2O  (cytosol)
   Evidence: PMID 11034610